A KEGG organism pathway
Organism: Burkholderia thailandensis 2002721723 (Prokaryotes > Bacteria > Betaproteobacteria > Burkholderia)
The steps and any description are KEGG's general ones. This genome's genes are matched to them by orthology.

[Reaction sequence 1]
(1) D-Fructose 6-phosphate <=> D-Mannose 6-phosphate. D-Mannose 6-phosphate <=> D-Fructose 6-phosphate (R00772, EC 5.3.1.8). Catalysed by mannose-1-phosphate guanylyltransferase / mannose-6-phosphate isomerase: BTQ_2610, BTQ_3836, BTQ_544.
(2) D-Mannose 6-phosphate <=> D-Mannose 1-phosphate (R01818, EC 5.4.2.8). Catalysed by phosphomannomutase / phosphoglucomutase: BTQ_2433.
(3) D-Mannose 1-phosphate => GDP-mannose. GTP + D-Mannose 1-phosphate <=> Diphosphate + GDP-mannose (R00885, EC 2.7.7.13). Catalysed by mannose-1-phosphate guanylyltransferase / mannose-6-phosphate isomerase: BTQ_2610, BTQ_3836, BTQ_544.

[Reaction sequence 2]
(1) GDP-mannose => GDP-4-dehydro-6-deoxy-D-mannose. GDP-mannose <=> GDP-4-dehydro-6-deoxy-D-mannose + H2O (R00888, EC 4.2.1.47). Catalysed by GDPmannose 4,6-dehydratase: gmd (BTQ_3982), gmd (BTQ_2603).
(2) GDP-4-dehydro-6-deoxy-D-mannose => GDP-6-deoxy-D-talose. GDP-6-deoxy-D-talose + NAD+ <=> GDP-4-dehydro-6-deoxy-D-mannose + NADH + H+ (R03396, EC 1.1.1.135). Catalysed by GDP-6-deoxy-D-talose 4-dehydrogenase: BTQ_2602, BTQ_3980. Alternatively: GDP-6-deoxy-D-talose + NADP+ <=> GDP-4-dehydro-6-deoxy-D-mannose + NADPH + H+ (R03398, EC 1.1.1.135). Catalysed by GDP-6-deoxy-D-talose 4-dehydrogenase: BTQ_2602, BTQ_3980.

[Further reactions]
D-Fructose => D-Fructose 6-phosphate. ATP + D-Fructose <=> ADP + D-Fructose 6-phosphate (R00760, EC 2.7.1.4). Catalysed by fructokinase: BTQ_321, BTQ_711.
D-Fructose 6-phosphate => D-Fructose 1,6-bisphosphate. ATP + D-Fructose 6-phosphate <=> ADP + D-Fructose 1,6-bisphosphate (R00756, EC 2.7.1.11). Catalysed by 6-phosphofructokinase 2: BTQ_3708.
D-Fructose 1,6-bisphosphate => D-Fructose 6-phosphate. D-Fructose 1,6-bisphosphate + H2O <=> D-Fructose 6-phosphate + Orthophosphate (R00762, EC 3.1.3.11). Catalysed by fructose-1,6-bisphosphatase I: BTQ_2316.
D-Fructose 1,6-bisphosphate <=> D-Glyceraldehyde 3-phosphate. D-Fructose 1,6-bisphosphate <=> Glycerone phosphate + D-Glyceraldehyde 3-phosphate (R01068, EC 4.1.2.13). Catalysed by fructose-bisphosphate aldolase, class II: fba (BTQ_683).
D-Glyceraldehyde 3-phosphate <=> Glycerone phosphate (R01015, EC 5.3.1.1). Catalysed by triosephosphate isomerase (TIM): tpiA (BTQ_1082).
D-Fructose 1-phosphate <=> Glycerone phosphate + D-Glyceraldehyde (R02568, EC 4.1.2.13). Catalysed by fructose-bisphosphate aldolase, class II: fba.
D-Glyceraldehyde => D-Glyceraldehyde 3-phosphate. ATP + D-Glyceraldehyde <=> ADP + D-Glyceraldehyde 3-phosphate (R01059, EC 2.7.1.28). Catalysed by triose/dihydroxyacetone kinase / FAD-AMP lyase (cyclizing): dak (BTQ_1589).
D-Fructose 1-phosphate => D-Fructose 1,6-bisphosphate. ATP + D-Fructose 1-phosphate <=> ADP + D-Fructose 1,6-bisphosphate (R13203, EC 2.7.1.56). Catalysed by 1-phosphofructokinase: pfkB (BTQ_4195).
D-Fructose => D-Fructose 1-phosphate. Protein N(pi)-phospho-L-histidine + D-Fructose <=> Protein histidine + D-Fructose 1-phosphate (R03232, EC 2.7.1.202). Catalysed by fructose PTS system EIIBC or EIIC component: fruA (BTQ_4196).
D-Mannose => D-Mannose 6-phosphate. Protein N(pi)-phospho-L-histidine + D-Mannose <=> Protein histidine + D-Mannose 6-phosphate (R02630, EC 2.7.1.191). Catalysed by mannose PTS system EIIA component: BTQ_432.
Fructan => D-Fructose. Fructan(n+1) + H2O <=> D-Fructose + Fructan(n) (R00879, EC 3.2.1.80). Catalysed by fructan beta-fructosidase: BTQ_5157.
2,4-Diketo-3-deoxy-L-fuconate => (S)-Lactate. 2,4-Diketo-3-deoxy-L-fuconate + H2O <=> (S)-Lactate + Pyruvate (R10691, EC 3.7.1.26). Catalysed by 2,4-didehydro-3-deoxy-L-rhamnonate hydrolase: BTQ_4890.
L-Sorbose => D-Sorbitol. D-Sorbitol + FAD <=> FADH2 + L-Sorbose (R02925, EC 1.1.99.21). Catalysed by D-sorbitol/glycerol dehydrogenase (acceptor) large subunit: polS (BTQ_710).
D-Sorbitol <=> D-Fructose. D-Sorbitol + NAD+ <=> D-Fructose + NADH + H+ (R00875, EC 1.1.1.-). Catalysed by galactitol 2-dehydrogenase / sorbitol dehydrogenase: polS.
alpha-D-Glucose <=> D-Fructose (R00878, EC 5.3.1.5). Catalysed by xylose isomerase: xylA (BTQ_1579).
L-Fuculose 1-phosphate => (S)-Lactaldehyde + Glycerone phosphate. L-Fuculose 1-phosphate <=> Glycerone phosphate + (S)-Lactaldehyde (R02262, EC 4.1.2.17). Catalysed by L-fuculose-phosphate aldolase: BTQ_822.
L-Fucono-1,5-lactone => L-Fuconate. L-Fucono-1,5-lactone + H2O <=> L-Fuconate (R10689, EC 3.1.1.120). Catalysed by L-fucono-1,5-lactonase: BTQ_4892.
2-Dehydro-3-deoxy-L-fuconate => 2,4-Diketo-3-deoxy-L-fuconate. 2-Dehydro-3-deoxy-L-fuconate + NAD+ <=> 2,4-Diketo-3-deoxy-L-fuconate + NADH + H+ (R10690, EC 1.1.1.434). Catalysed by 2-dehydro-3-deoxy-L-fuconate 4-dehydrogenase: BTQ_4891.
beta-L-Fucopyranose => L-Fucono-1,5-lactone. beta-L-Fucopyranose + NADP+ <=> L-Fucono-1,5-lactone + NADPH + H+ (R13105, EC 1.1.1.435). Catalysed by L-fucose dehydrogenase: BTQ_4889.
Mannitol <=> D-Fructose. Mannitol + NAD+ <=> D-Fructose + NADH + H+ (R00868, EC 1.1.1.11). Catalysed by D-arabinitol 4-dehydrogenase: BTQ_721.

This pathway is Fructose and mannose metabolism - Burkholderia thailandensis 2002721723.
KEGG pathway btq00051
Class: Metabolism > Carbohydrate metabolism

[Modules complete in this genome]
GDP-Man biosynthesis, Fru-6P => GDP-Man (M01000)
GDP-6-deoxy-Tal biosynthesis, GDP-Man => GDP-6-deoxy-Tal (M01019)
